A KEGG organism pathway
Organism: Acinetobacter sp. DUT-2 (Prokaryotes > Bacteria > other Gammaproteobacteria > Acinetobacter)
The steps and any description are KEGG's general ones. This genome's genes are matched to them by orthology.
Only part of this genome's gene assignments is listed here.

[Reaction sequence 1 (genes listed for only part of it)]
(1) GTP => 2,5-Diamino-6-(5-phospho-D-ribosylamino)pyrimidin-4(3H)-one. GTP + 4 H2O <=> Formate + 2,5-Diamino-6-(5-phospho-D-ribosylamino)pyrimidin-4(3H)-one + 2 Orthophosphate (R00425, EC 3.5.4.25). Catalysed by GTP cyclohydrolase II: A0J50_01855; 3,4-dihydroxy 2-butanone 4-phosphate synthase / GTP cyclohydrolase II: A0J50_00410.
(2) 2,5-Diamino-6-(5-phospho-D-ribosylamino)pyrimidin-4(3H)-one => 5-Amino-6-(5'-phosphoribosylamino)uracil. 2,5-Diamino-6-(5-phospho-D-ribosylamino)pyrimidin-4(3H)-one + H2O <=> 5-Amino-6-(5'-phosphoribosylamino)uracil + Ammonia (R03459, EC 3.5.4.26). Catalysed by diaminohydroxyphosphoribosylaminopyrimidine deaminase / 5-amino-6-(5-phosphoribosylamino)uracil reductase: A0J50_16385.
(3) 5-Amino-6-(5'-phosphoribosylamino)uracil => 5-Amino-6-(5'-phospho-D-ribitylamino)uracil. 5-Amino-6-(5'-phospho-D-ribitylamino)uracil + NADP+ <=> 5-Amino-6-(5'-phosphoribosylamino)uracil + NADPH + H+ (R03458, EC 1.1.1.193). Catalysed by diaminohydroxyphosphoribosylaminopyrimidine deaminase / 5-amino-6-(5-phosphoribosylamino)uracil reductase: A0J50_16385.
(4) 5-Amino-6-(5'-phospho-D-ribitylamino)uracil => 5-Amino-6-(1-D-ribitylamino)uracil. Reaction R07280.
(5) New starting compound: D-Ribulose 5-phosphate => L-3,4-Dihydroxybutan-2-one 4-phosphate. D-Ribulose 5-phosphate <=> L-3,4-Dihydroxybutan-2-one 4-phosphate + Formate (R07281, EC 4.1.99.12). Catalysed by 3,4-dihydroxy 2-butanone 4-phosphate synthase: A0J50_13390; 3,4-dihydroxy 2-butanone 4-phosphate synthase / GTP cyclohydrolase II: A0J50_00410.
(6) 5-Amino-6-(1-D-ribitylamino)uracil + L-3,4-Dihydroxybutan-2-one 4-phosphate => 6,7-Dimethyl-8-(D-ribityl)lumazine. 5-Amino-6-(1-D-ribitylamino)uracil + L-3,4-Dihydroxybutan-2-one 4-phosphate <=> 6,7-Dimethyl-8-(D-ribityl)lumazine + 2 H2O + Orthophosphate (R04457, EC 2.5.1.78). Catalysed by 6,7-dimethyl-8-ribityllumazine synthase: ribH (A0J50_00405).
(7) 6,7-Dimethyl-8-(D-ribityl)lumazine => Riboflavin. 2 6,7-Dimethyl-8-(D-ribityl)lumazine <=> Riboflavin + 5-Amino-6-(1-D-ribitylamino)uracil (R00066, EC 2.5.1.9). Catalysed by riboflavin synthase: A0J50_16375.
(8) Riboflavin => FMN. ATP + Riboflavin <=> ADP + FMN (R00549, EC 2.7.1.26). Catalysed by riboflavin kinase / FMN adenylyltransferase: A0J50_17580.
(9) FMN => FAD. ATP + FMN <=> Diphosphate + FAD (R00161, EC 2.7.7.2). Catalysed by riboflavin kinase / FMN adenylyltransferase: A0J50_17580.

[Further reactions]
- FMN => Reduced FMN. Reduced FMN + NAD+ <=> FMN + NADH + H+ (R05705, EC 1.5.1.36). Catalysed by 4-hydroxyphenylacetate 3-hydroxylase, reductase component: A0J50_07920.
- FMN => Reduced FMN. Reduced FMN + NADP+ <=> FMN + NADPH + H+ (R05706, EC 1.5.1.38). Catalysed by FMN reductase: A0J50_00825.
- Riboflavin => Reduced riboflavin. Reduced riboflavin + NAD+ <=> Riboflavin + NADH + H+ (R09750, EC 1.5.1.36). Catalysed by 4-hydroxyphenylacetate 3-hydroxylase, reductase component: A0J50_07920.
- FAD => FADH2. FADH2 + NAD+ <=> FAD + NADH + H+ (R09748, EC 1.5.1.36). Catalysed by 4-hydroxyphenylacetate 3-hydroxylase, reductase component: A0J50_07920.
- Dimethylallyl diphosphate => Dimethylallyl phosphate. Dimethylallyl diphosphate + H2O <=> Dimethylallyl phosphate + Orthophosphate (R12896, EC 3.6.1.-). Catalysed by ADP-ribose diphosphatase: A0J50_16250.

Name of this pathway: Riboflavin metabolism - Acinetobacter sp. DUT-2
KEGG pathway acw00740
Class: Metabolism > Metabolism of cofactors and vitamins
